alpha-Linolenic acid metabolism in Robiginitalea biformata (strain ATCC BAA-864 / HTCC2501 / KCTC 12146)
Subsystem of Path2Models BMID000000140934, a genome-scale metabolic model of Robiginitalea biformata (strain ATCC BAA-864 / HTCC2501 / KCTC 12146). It holds 13 reactions and 6 genes.
The model assigns no subsystems; reactions are grouped by the KEGG pathway of their KEGG reaction, so a group may be only a fragment of its pathway. Arrows are two-way because the pipeline did not curate directions.

1. R07896 (MNXR60557_i), EC 1.3.3.6
   FADH2 + OPC4-trans-2-enoyl-CoA <=> OPC4-CoA + FAD  (intracellular)
   Genes: RB2501_03675

2. R07895 (MNXR17654_i), EC 2.3.1.16
   CoA + OPC6-3-ketoacyl-CoA <=> acetyl-CoA(4-) + OPC4-CoA  (intracellular)
   Genes: RB2501_00421

3. R07899 (MNXR17658_i), EC 2.3.1.16
   CoA + OPC4-3-ketoacyl-CoA <=> acetyl-CoA(4-) + jasmonoyl-CoA  (intracellular)
   Genes: RB2501_00421

4. R07902 (MNXR60559_i), EC 3.1.2.20, 3.2.1.-
   H2O + jasmonoyl-CoA <=> H(+) + CoA + (+)-7-iso-jasmonate  (intracellular)
   Genes: MetaCyc_GH7G_1674_MONOMER

5. R07891 (MNXR17650_i), EC 2.3.1.16
   CoA + OPC8-3-ketoacyl-CoA <=> acetyl-CoA(4-) + OPC6-CoA  (intracellular)
   Genes: RB2501_00421

6. R07892 (MNXR60556_i), EC 1.3.3.6
   FADH2 + OPC6-trans-2-enoyl-CoA <=> OPC6-CoA + FAD  (intracellular)
   Genes: RB2501_03675

7. R07888 (MNXR60555_i), EC 1.3.3.6
   FADH2 + OPC8-trans-2-enoyl-CoA <=> OPC8-CoA + FAD  (intracellular)
   Genes: RB2501_03675

8. R07890 (MNXR17649_i), EC 1.1.1.211, 1.1.1.35
   H(+) + NADH(2-) + OPC8-3-ketoacyl-CoA <=> OPC8-3-hydroxyacyl-CoA + NAD(+)  (intracellular)
   Genes: MetaCyc_GH7G_2540_MONOMER or MetaCyc_GH7G_2675_MONOMER

9. R07889 (MNXR17648_i), EC 4.2.1.17, 4.2.1.74
   H2O + OPC8-trans-2-enoyl-CoA <=> OPC8-3-hydroxyacyl-CoA  (intracellular)
   Genes: MetaCyc_GH7G_840_MONOMER

10. R07894 (MNXR17653_i), EC 1.1.1.211, 1.1.1.35
   H(+) + NADH(2-) + OPC6-3-ketoacyl-CoA <=> OPC6-3-hydroxyacyl-CoA + NAD(+)  (intracellular)
   Genes: MetaCyc_GH7G_2540_MONOMER or MetaCyc_GH7G_2675_MONOMER

11. R07893 (MNXR17652_i), EC 4.2.1.17, 4.2.1.74
   H2O + OPC6-trans-2-enoyl-CoA <=> OPC6-3-hydroxyacyl-CoA  (intracellular)
   Genes: MetaCyc_GH7G_840_MONOMER

12. R07898 (MNXR17657_i), EC 1.1.1.211, 1.1.1.35
   H(+) + NADH(2-) + OPC4-3-ketoacyl-CoA <=> OPC4-3-hydroxyacyl-CoA + NAD(+)  (intracellular)
   Genes: MetaCyc_GH7G_2540_MONOMER or MetaCyc_GH7G_2675_MONOMER

13. R07897 (MNXR17656_i), EC 4.2.1.17, 4.2.1.74
   H2O + OPC4-trans-2-enoyl-CoA <=> OPC4-3-hydroxyacyl-CoA  (intracellular)
   Genes: MetaCyc_GH7G_840_MONOMER

Genes: RB2501_03675, RB2501_00421, MetaCyc_GH7G_2540_MONOMER, MetaCyc_GH7G_2675_MONOMER, MetaCyc_GH7G_840_MONOMER, MetaCyc_GH7G_1674_MONOMER